Bile acid metabolism in Lactobacillus murinus ASF361
Subsystem of AGORA2 Lactobacillus murinus ASF361, a genome-scale metabolic model of Lactobacillus murinus ASF361, version 2.01. It holds 4 reactions and 1 gene.
Reactions are grouped by the subsystem they have in other AGORA2 strains.

reaction | equation | compartment | EC | gene rule | PMID
GCDCHOLBHSe: Glycochenodeoxycholate hydrolysis by bile salt hydrolase (EC 3.5.1.24) | glycochenodeoxycholate + H2O → chenodeoxycholate + Glycine + H+ | extracellular | - | 1235801.4.1630_18.peg | -
GCHOLBHSe: Glycocholate hydrolysis by bile salt hydrolase (EC 3.5.1.24) | glycocholate + H2O → Cholate + Glycine + H+ | extracellular | - | 1235801.4.1630_18.peg | -
TCDCHOLBHSe: Taurochenodeoxycholate hydrolysis by bile salt hydrolase (EC 3.5.1.24, EC 3.5.1.74) | H2O + taurochenodeoxycholate → chenodeoxycholate + H+ + Taurine | extracellular | - | 1235801.4.1630_18.peg | -
TCHOLBHSe: Taurocholate hydrolysis by bile salt hydrolase (EC 3.5.1.24) | H2O + taurocholate → Cholate + H+ + Taurine | extracellular | - | 1235801.4.1630_18.peg | -